Biosynthesis of nucleotide sugars - Candidatus Arthromitus sp. SFB-mouse-Japan
KEGG pathway asf01250
Organism: Candidatus Arthromitus sp. SFB-mouse-Japan (Prokaryotes > Bacteria > Clostridia > Neoarthromitus)
Projected from a reference pathway through KEGG orthologs, so not all of it need apply to this organism.
Class: Pathway map

UDP-MurNAc biosynthesis, Fru-6P => UDP-MurNAc (module M00995, complete in this genome)
(1) D-Fructose 6-phosphate => D-Glucosamine 6-phosphate. L-Glutamine + D-Fructose 6-phosphate <=> L-Glutamate + D-Glucosamine 6-phosphate (R00768, EC 2.6.1.16). Catalysed by glutamine---fructose-6-phosphate transaminase (isomerizing): SFBM_1036.
(2) D-Glucosamine 6-phosphate => alpha-D-Glucosamine 1-phosphate. alpha-D-Glucosamine 1-phosphate <=> D-Glucosamine 6-phosphate (R02060, EC 5.4.2.10). Catalysed by phosphoglucosamine mutase: SFBM_1348.
(3) alpha-D-Glucosamine 1-phosphate => N-Acetyl-alpha-D-glucosamine 1-phosphate. Acetyl-CoA + alpha-D-Glucosamine 1-phosphate <=> CoA + N-Acetyl-alpha-D-glucosamine 1-phosphate (R05332, EC 2.3.1.157). Catalysed by bifunctional UDP-N-acetylglucosamine pyrophosphorylase / glucosamine-1-phosphate N-acetyltransferase: SFBM_1454.
(4) N-Acetyl-alpha-D-glucosamine 1-phosphate => UDP-N-acetyl-alpha-D-glucosamine. UTP + N-Acetyl-alpha-D-glucosamine 1-phosphate <=> Diphosphate + UDP-N-acetyl-alpha-D-glucosamine (R00416, EC 2.7.7.23). Catalysed by bifunctional UDP-N-acetylglucosamine pyrophosphorylase / glucosamine-1-phosphate N-acetyltransferase: SFBM_1454.
(5) UDP-N-acetyl-alpha-D-glucosamine => UDP-N-acetyl-3-(1-carboxyvinyl)-D-glucosamine. Phosphoenolpyruvate + UDP-N-acetyl-alpha-D-glucosamine <=> UDP-N-acetyl-3-(1-carboxyvinyl)-D-glucosamine + Orthophosphate (R00660, EC 2.5.1.7). Catalysed by UDP-N-acetylglucosamine 1-carboxyvinyltransferase: SFBM_1275, SFBM_1493.
(6) UDP-N-acetyl-3-(1-carboxyvinyl)-D-glucosamine => UDP-N-acetylmuramate. UDP-N-acetylmuramate + NAD+ <=> UDP-N-acetyl-3-(1-carboxyvinyl)-D-glucosamine + NADH + H+ (R03191, EC 1.3.1.98). Catalysed by UDP-N-acetylmuramate dehydrogenase: SFBM_0076. Alternatively: UDP-N-acetylmuramate + NADP+ <=> UDP-N-acetyl-3-(1-carboxyvinyl)-D-glucosamine + NADPH + H+ (R03192, EC 1.3.1.98). Catalysed by UDP-N-acetylmuramate dehydrogenase: SFBM_0076.

UDP-Glc biosynthesis, Glc => UDP-Glc (module M00549, complete in this genome)
(1) alpha-D-Glucose => alpha-D-Glucose 6-phosphate. ATP + alpha-D-Glucose <=> ADP + alpha-D-Glucose 6-phosphate (R01786, EC 2.7.1.2). Catalysed by glucokinase: SFBM_0287, SFBM_0785.
(2) alpha-D-Glucose 6-phosphate => D-Glucose 1-phosphate. D-Glucose 1-phosphate <=> alpha-D-Glucose 6-phosphate (R00959, EC 5.4.2.2). Catalysed by phosphoglucomutase: SFBM_0925.
(3) D-Glucose 1-phosphate => UDP-glucose. UTP + D-Glucose 1-phosphate <=> Diphosphate + UDP-glucose (R00289, EC 2.7.7.9). Catalysed by UTP--glucose-1-phosphate uridylyltransferase: galU (SFBM_0056).

GDP-Man biosynthesis, Fru-6P => GDP-Man (module M01000, partly present)
(1) D-Fructose 6-phosphate <=> D-Mannose 6-phosphate. D-Mannose 6-phosphate <=> D-Fructose 6-phosphate (R00772, EC 5.3.1.8). Catalysed by mannose-6-phosphate isomerase: SFBM_0269.
(2) D-Mannose 6-phosphate => D-Mannose 1-phosphate. Reaction R01818. No gene is listed for this step.
(3) D-Mannose 1-phosphate => GDP-mannose. GTP + D-Mannose 1-phosphate <=> Diphosphate + GDP-mannose (R00885, EC 2.7.7.13). Catalysed by mannose-1-phosphate guanylyltransferase: SFBM_0054, SFBM_0326.

Further reactions
dTDP-glucose => dTDP-4-oxo-6-deoxy-D-glucose. dTDP-glucose <=> dTDP-4-oxo-6-deoxy-D-glucose + H2O (R06513, EC 4.2.1.46). Catalysed by dTDP-glucose 4,6-dehydratase: SFBM_1246.
UDP-N-acetyl-alpha-D-glucosamine <=> UDP-N-acetyl-D-mannosamine (R00420, EC 5.1.3.14). Catalysed by UDP-N-acetylglucosamine 2-epimerase (non-hydrolysing): SFBM_1276.
UDP-glucose <=> UDP-alpha-D-galactose (R00291, EC 5.1.3.2). Catalysed by UDP-glucose 4-epimerase: SFBM_0352.
alpha-D-Glucose 6-phosphate <=> D-Fructose 6-phosphate (R13199, EC 5.3.1.9). Catalysed by glucose-6-phosphate isomerase: pgi (SFBM_1082).

Modules complete in this genome
UDP-Glc biosynthesis, Glc => UDP-Glc (M00549)
UDP-GlcNAc biosynthesis, prokaryotes, Fru-6P => UDP-GlcNAc (M00909)
UDP-MurNAc biosynthesis, Fru-6P => UDP-MurNAc (M00995)
